One subsystem of iCN718 strain model 470.2669, a genome-scale metabolic model of Acinetobacter baumannii strain 470.2669: 6 reactions and 6 genes.

- ATP C10H12N5O13P3 + H+ + Sulfate -> Adenosine 5'-phosphosulfate + Diphosphate in the cytosol. Sulfate adenylyltransferase (EC 2.7.7.4), encoded by ABAYE2790 and ABAYE2791.
- Adenosine 5'-phosphosulfate + ATP C10H12N5O13P3 -> ADP C10H12N5O10P2 + H+ + 3'-Phosphoadenylyl sulfate in the cytosol. Adenylyl-sulfate kinase (EC 2.7.1.25), encoded by ABAYE2790.
- 3'-Phosphoadenylyl sulfate + Reduced thioredoxin -> 2 H+ + Adenosine 3',5'-bisphosphate + Sulfite + Oxidized thioredoxin in the cytosol. Phosphoadenylyl-sulfate reductase (thioredoxin) (EC 1.8.4.8), encoded by ABAYE0709.
- H2O + Adenosine 3',5'-bisphosphate -> AMP C10H12N5O7P + Phosphate in the cytosol. 3',5'-bisphosphate nucleotidase (EC 3.1.3.7, 3.1.3.97), encoded by ABAYE2037.
- 5 H+ + 3 NADPH + Sulfite -> 3 H2O + Hydrogen sulfide + 3 NADP+ in the cytosol. Sulfite reductase (NADPH2) (EC 1.8.1.2), encoded by ABAYE0634 or ABAYE0682.
- 3 H2O + 3 NADP+ + Selenite -> 4 H+ + 3 NADPH + Selenate in the cytosol. SULRSI, encoded by ABAYE0634.

Genes: ABAYE2790, ABAYE2791, ABAYE0709, ABAYE0634, ABAYE0682, ABAYE2037

Subsystem: Sulfur metabolism